# Cardiolipin Biosynthesis CL(11:0/18:0/18:0/22:0) (SMP0259501)

Organism: Mus musculus
Category: Metabolite Pathway / Metabolic

## Reactions among these elements
1. Dihydroxyacetone phosphate + NADH => Glycerol 3-phosphate + NAD; catalyst: Glycerol-3-phosphate dehydrogenase [NAD(+)], cytoplasmic (Gpd1)

## Proteins
Glycerol-3-phosphate dehydrogenase [NAD(+)], cytoplasmic (Gpd1, P13707); Glycerol-3-phosphate dehydrogenase [NAD(+)], cytoplasmic (Gpd1, Q5DTS5); 1-Acyl-sn-glycerol-3-phosphate acyltransferase epsilon (Agpat5, Q9D1E8); 1-acyl-sn-glycerol-3-phosphate acyltransferase epsilon (Agpat5, Q8CGN6); Phosphatidate cytidylyltransferase 2 (Cds2, Q99L43); Phosphatidate cytidylyltransferase 2 (Cds2, Q6NSU1); CDP-diacylglycerol--glycerol-3-phosphate 3-phosphatidyltransferase, mitochondrial (Pgs1, Q8BHF7); CDP-diacylglycerol--glycerol-3-phosphate 3-phosphatidyltransferase, mitochondrial (Pgs1, Q8R4R7); Phosphatidylglycerophosphatase and protein-tyrosine phosphatase 1 (Ptpmt1, Q66GT5); Phosphatidylglycerophosphatase and protein-tyrosine phosphatase 1 (Ptpmt1, Q9D622); Glycerol-3-phosphate acyltransferase; Cardiolipin synthase

## Genes in the diagram
Gpam, Crls1

## Metabolites
CDP-DG(18:0/22:0); Coenzyme A; Cytidine monophosphate; Cytidine triphosphate; Dihydroxyacetone phosphate; Glycerol 3-phosphate; Hydrogen Ion; NAD; NADH; PG(16:0/16:0); Phosphate; Pyrophosphate; Stearoyl-CoA; Undecanoyl-CoA; Water

## Summary
Cardiolipin (CL) is an important component of the inner mitochondrial membrane where it constitutes about 20% of the total lipid composition. It is essential for the optimal function of numerous enzymes that are involved in mitochondrial energy metabolism (Wikipedia). Cardiolipin biosynthesis occurs mainly in the mitochondria, but there also exists an alternative synthesis route for CDP-diacylglycerol that takes place in the endoplasmic reticulum. This second route may supplement this pathway. All membrane-localized enzymes are coloured dark green in the image. First, dihydroxyacetone phosphate (or glycerone phosphate) from glycolysis is used by the cytosolic enzyme glycerol-3-phosphate dehydrogenase [NAD(+)] to synthesize sn-glycerol 3-phosphate. Second, the mitochondrial outer membrane enzyme glycerol-3-phosphate acyltransferase esterifies an acyl-group to the sn-1 position of sn-glycerol 3-phosphate to form 1-acyl-sn-glycerol 3-phosphate (lysophosphatidic acid or LPA). Third, the enzyme 1-acyl-sn-glycerol-3-phosphate acyltransferase converts LPA into phosphatidic acid (PA or 1,2-diacyl-sn-glycerol 3-phosphate) by esterifying an acyl-group to the sn-2 position of the glycerol backbone. PA is then transferred to the inner mitochondrial membrane to continue cardiolipin synthesis. Fourth, magnesium-dependent phosphatidate cytidylyltransferase catalyzes the conversion of PA into CDP-diacylglycerol. Fifth, CDP-diacylglycerol--glycerol-3-phosphate 3-phosphatidyltransferase synthesizes phosphatidylglycerophosphate (PGP). Sixth, phosphatidylglycerophosphatase and protein-tyrosine phosphatase dephosphorylates PGP to form phosphatidylglycerol (PG). Last, cardiolipin synthase catalyzes the synthesis of cardiolipin by transferring a phosphatidyl group from a second CDP-diacylglycerol to PG. It requires a divalent metal cation cofactor.

## References
PMID 3027100, PMID 3755721, PMID 3015943, PMID 1721057, PMID 16682971, PMID 16141072